One subsystem of Path2Models BMID000000140361, a genome-scale metabolic model of Leptospira interrogans serogroup Icterohaemorrhagiae serovar copenhageni (strain Fiocruz L1-130): 1 reaction and 1 gene.
The model assigns no subsystems; reactions are grouped by the KEGG pathway of their KEGG reaction, so a group may be only a fragment of its pathway. Arrows are two-way because the pipeline did not curate directions.

1. GDPmannose:dolichyl-phosphate O-beta-D-mannosyltransferase, EC 2.4.1.83
   H(+) + GDP-alpha-D-mannose + Dolichyl phosphate ⇌ Dolichyl phosphate D-mannose + GDP(2-)  (intracellular)
   Genes: LIC_RS05295

Subsystem: N-Glycan biosynthesis